One subsystem of Path2Models BMID000000142474, a genome-scale metabolic model of Helicobacter pylori (strain Sat464): 19 reactions and 13 genes.
The model assigns no subsystems; reactions are grouped by the KEGG pathway of their KEGG reaction, so a group may be only a fragment of its pathway. Arrows are two-way because the pipeline did not curate directions.

- chorismate(2-) + L-glutamine zwitterion ⇌ 4-amino-4-deoxychorismate(1-) + L-glutamate in the intracellular. chorismate:L-glutamine aminotransferase (EC 2.6.1.85), encoded by HPSAT_01465.
- H(+) + pyruvate + 4-aminobenzoate ⇌ 4-amino-4-deoxychorismate(1-) in the intracellular. 4-amino-4-deoxychorismate pyruvate-lyase (EC 4.1.3.38), encoded by HPSAT_01465.
- Tetrahydrofolyl-[Glu](n) + ATP + L-glutamate ⇌ Tetrahydrofolyl-[Glu](n) + ADP + phosphate in the intracellular. Tetrahydrofolyl-[Glu](n):L-glutamate gamma-ligase (ADP-forming) (EC 6.3.2.17), encoded by HPSAT_07580.
- ATP + (6S)-5,6,7,8-tetrahydrofolate + L-glutamate ⇌ a tetrahydrofolate-glutamate + ADP + phosphate in the intracellular. Tetrahydrofolate:L-glutamate gamma-ligase (ADP-forming) (EC 6.3.2.17), encoded by HPSAT_07580.
- H(+) + dihydrofolate(2-) + ADP + phosphate ⇌ ATP + L-glutamate + 7,8-dihydropteroate in the intracellular. 7,8-dihydropteroate:L-glutamate ligase (ADP-forming) (EC 6.3.2.12, 6.3.2.17), encoded by HPSAT_07580.
- 2-Amino-4-hydroxy-6-hydroxymethyl-7,8-dihydropteridine diphosphate + 4-aminobenzoate ⇌ diphosphate(3-) + 7,8-dihydropteroate in the intracellular. 2-amino-4-hydroxy-6-hydroxymethyl-7,8-dihydropteridine-diphosphate:4-aminobenzoate 2-amino-4-hydroxydihydropteridine-6-methenyltransferase (EC 2.5.1.15), encoded by HPSAT_05935.
- H2O + 7,8-dihydropteroate ⇌ 4-aminobenzoate + 2-amino-6-(hydroxymethyl)-7,8-dihydropteridin-4-ol in the intracellular. 2-amino-4-hydroxy-6-hydroxymethyl-7,8-dihydropteridine:4-aminobenzoate 2-amino-4-hydroxydihydropteridine-6-methenyltransferase (EC 2.5.1.15), encoded by HPSAT_05935.
- H(+) + 2-Amino-4-hydroxy-6-hydroxymethyl-7,8-dihydropteridine diphosphate + AMP ⇌ ATP + 2-amino-6-(hydroxymethyl)-7,8-dihydropteridin-4-ol in the intracellular. ATP:2-amino-4-hydroxy-6-hydroxymethyl-7,8-dihydropteridine 6'-pyrophosphotransferase (EC 2.7.6.3), encoded by HPSAT_02060.
- 7,8-dihydroneopterin ⇌ glycolaldehyde + 2-amino-6-(hydroxymethyl)-7,8-dihydropteridin-4-ol in the intracellular. 2-amino-4-hydroxy-6-(D-erythro-1,2,3-trihydroxypropyl)-7,8-dihydropteridine glycolaldehyde-lyase (EC 4.1.2.25), encoded by HPSAT_07285.
- H2O + GTP ⇌ diphosphate(3-) + cyclic pyranopterin monophosphate hydrate in the intracellular. GTP 8,9-lyase (cyclic pyranopterin monophosphate-forming) (EC 4.1.99.18), encoded by HPSAT_02785 or HPSAT_02940.
- cyclic pyranopterin monophosphate hydrate + 2 a sulfur acceptor ⇌ Molybdopterin in the intracellular. R09395, encoded by HPSAT_02770 or HPSAT_02775.
- H(+) + H2O + GTP ⇌ Formamidopyrimidine nucleoside triphosphate in the intracellular. GTP 8,9-hydrolase (EC 3.5.4.16), encoded by HPSAT_04540.
- H2O + Formamidopyrimidine nucleoside triphosphate ⇌ 2 H(+) + formate + triaminopyrimidine triphosphate in the intracellular. formamidopyrimidine nucleoside triphosphate amidohydrolase (EC 3.5.4.16), encoded by HPSAT_04540.
- H(+) + triaminopyrimidine triphosphate ⇌ 2,5-Diamino-6-(5'-triphosphoryl-3',4'-trihydroxy-2'-oxopentyl)- amino-4-oxopyrimidine in the intracellular. 2,5-Diaminopyrimidine nucleoside triphosphate mutase (EC 3.5.4.16), encoded by HPSAT_04540.
- H(+) + H2O + 7,8-dihydroneopterin 3'-triphosphate(4-) ⇌ 2,5-Diamino-6-(5'-triphosphoryl-3',4'-trihydroxy-2'-oxopentyl)- amino-4-oxopyrimidine in the intracellular. 2-Amino-4-hydroxy-6-(erythro-1,2,3-trihydroxypropyl) dihydropteridine triphosphate hydrolase (EC 3.5.4.16), encoded by HPSAT_04540.
- H(+) + H2O + 7-cyano-7-deazaguanine + ADP + phosphate ⇌ NH4(+) + ATP + 7-carboxy-7-deazaguanine in the intracellular. 7-carboxy-7-carbaguanine:ammonia ligase (ADP-forming) (EC 6.3.4.20), encoded by HPSAT_03595.
- 3 H(+) + 7-cyano-7-deazaguanine + 2 NADPH ⇌ 7-ammoniomethyl-7-deazaguanine + 2 NADP(+) in the intracellular. 7-aminomethyl-7-carbaguanine:NADP+ oxidoreductase (EC 1.7.1.13), encoded by HPSAT_06755.
- H(+) + triphosphate(4-) + 6-pyruvoyl-5,6,7,8-tetrahydropterin ⇌ H(+) + 7,8-dihydroneopterin 3'-triphosphate(4-) in the intracellular. 2-amino-4-hydroxy-6-(erythro-1,2,3-trihydroxypropyl) dihydropteridine triphosphate lyase (EC 4.2.3.12), encoded by HPSAT_04560.
- H(+) + H2O + 7,8-dihydroneopterin 3'-triphosphate(4-) ⇌ 2 H(+) + 6-carboxy-5,6,7,8-tetrahydropterin + triphosphate(4-) + acetaldehyde in the intracellular. 7,8-dihydroneopterin 3'-triphosphate acetaldehyde-lyase (6-carboxy-5,6,7,8-tetrahydropterin and triphosphate-forming) (EC 4.1.2.50), encoded by HPSAT_04560.

Genes: HPSAT_01465, HPSAT_07580, HPSAT_05935, HPSAT_02060, HPSAT_07285, HPSAT_04540, HPSAT_04560, HPSAT_02785, HPSAT_02940, HPSAT_02770, HPSAT_02775, HPSAT_03595, HPSAT_06755

Subsystem: Folate biosynthesis